One subsystem of SRR9206473.asm1 (Gibbons-Lab/2021_microbiome_course_data), a genome-scale metabolic model of an organism or community that the file does not name: 5 reactions and 3 genes.
The model file names no subsystems; reactions are grouped by the subsystem or pathway that their identifiers have in BiGG, VMH, KEGG or MetaCyc, so a group may be only a fragment of its pathway.

1. Hydroxymethylpyrimidine kinase (CTP)
   4-Amino-5-hydroxymethyl-2-methylpyrimidine + CTP -> 4-Amino-2-methyl-5-phosphomethylpyrimidine + CDP + H+  (cytosol)
   Genes: k141_2527_2

2. Hydroxymethylpyrimidine kinase (UTP)
   4-Amino-5-hydroxymethyl-2-methylpyrimidine + UTP -> 4-Amino-2-methyl-5-phosphomethylpyrimidine + H+ + UDP  (cytosol)
   Genes: k141_2527_2

3. Hydroxymethylpyrimidine kinase (GTP)
   4-Amino-5-hydroxymethyl-2-methylpyrimidine + GTP -> 4-Amino-2-methyl-5-phosphomethylpyrimidine + GDP + H+  (cytosol)
   Genes: k141_2527_2

4. 5,10-methylenetetrahydrofolate reductase (FADH2), EC 1.7.99.5
   FADH2 + H+ + 5,10-Methylenetetrahydrofolate -> 5-Methyltetrahydrofolate + FAD  (cytosol)
   Genes: k141_2762_74

5. Phosphopantothenate-cysteine ligase, EC 6.3.2.5
   D-4'-Phosphopantothenate + CTP + L-Cysteine -> N-((R)-4-Phosphopantothenoyl)-L-cysteine + CDP + H+ + Phosphate  (cytosol)
   Genes: k141_1916_75

Subsystem: Vitamins and Cofactor Biosynthesis